One subsystem of SRR9205696.asm1 (Gibbons-Lab/2021_microbiome_course_data), a genome-scale metabolic model of an organism or community that the file does not name: 23 reactions and 7 genes.
The model file names no subsystems; reactions are grouped by the subsystem or pathway that their identifiers have in BiGG, VMH, KEGG or MetaCyc, so a group may be only a fragment of its pathway.

- 1,4-alpha-D-glucan [extracellular space] => 1,4-alpha-D-glucan [periplasm]. 1,4-alpha-D-glucan transport via diffusion (extracellular to periplasm) irreversible (EC 2.4.1.161), no gene assigned.
- Ampicillin [extracellular space] <=> Ampicillin [periplasm]. Ampicilin transport  extracellular, no gene assigned.
- L-Carnosine [extracellular space] <=> L-Carnosine [periplasm]. L Carnosine transport via diffusion  extracellular to periplasm, no gene assigned.
- Chloramphenicol [periplasm] + H+ [periplasm] => Chloramphenicol [extracellular space] + H+ [cytosol]. Chloramphenicol transport via TolC system, encoded by k141_14_492 or (k141_14_71 and k141_49_47) or (k141_14_71 and k141_49_45 and k141_58_119).
- Deoxyadenosine [extracellular space] <=> Deoxyadenosine [periplasm]. Deoxyadenosine transport via diffusion (extracellular to periplasm), no gene assigned.
- Deoxycytidine [extracellular space] <=> Deoxycytidine [periplasm]. Deoxycytidine transport via diffusion (extracellular to periplasm), no gene assigned.
- Doxorubicin [periplasm] + H+ [periplasm] => Doxorubicin [extracellular space] + H+ [cytosol]. Doxorubicin transport via TolC system, encoded by k141_14_71 and k141_49_47.
- Deoxyuridine [extracellular space] <=> Deoxyuridine [periplasm]. Deoxyuridine transport via diffusion (extracellular to periplasm), no gene assigned.
- Fe(III)dicitrate [extracellular space] + H+ [periplasm] => Fe(III)dicitrate [periplasm] + H+ [cytosol]. Ferric-dicitrate transport via ton system (extracellular), encoded by k141_44_60.
- Fe-enterobactin [extracellular space] + H+ [periplasm] => Fe-enterobactin [periplasm] + H+ [cytosol]. Fe-enterobactin transport via ton system (extracellular), encoded by k141_44_60.
- Fusidic acid [periplasm] + H+ [periplasm] => Fusidic acid [extracellular space] + H+ [cytosol]. Fusidic acid transport via TolC system, encoded by k141_14_71 and k141_49_47.
- Inosine [extracellular space] <=> Inosine [periplasm]. Inosine transport via diffusion (extracellular to periplasm), no gene assigned.
- M-Xylene [extracellular space] <=> M-Xylene [periplasm]. M xylene  outer membrane porin transport, no gene assigned.
- H+ [periplasm] + Protoheme [extracellular space] => H+ [cytosol] + Protoheme [periplasm]. Heme ton dependend transport system  extracellular to periplasm, encoded by k141_14_399.
- Pentanoate [extracellular space] <=> Pentanoate [periplasm]. Pentanoate transport via diffusion (extracellular to periplasm), no gene assigned.
- P-methyltoluene [extracellular space] <=> P-methyltoluene [periplasm]. P xylene  outer membrane porin transport, no gene assigned.
- 3 Hydroxypentanoic acid [periplasm] <=> 3 Hydroxypentanoic acid [extracellular space]. R 3 Hydroxy acid transport diffusion C50  extracellular to periplasm, no gene assigned.
- H+ [periplasm] + Salmochelin-S4-Fe-III [extracellular space] => H+ [cytosol] + Salmochelin-S4-Fe-III [periplasm]. Salmochelin S4 Fe III transport via ton system extracellular, encoded by k141_14_399.
- 2 4 6 Trinitrotoluene [extracellular space] => 2 4 6 Trinitrotoluene [periplasm]. Trinitrotoluene transport via diffusion  extracellular to periplasm  irreversible, no gene assigned.
- Toluene [extracellular space] <=> Toluene [periplasm]. Toluene  outer membrane porin transport, no gene assigned.
- H+ [periplasm] + Tetracycline [periplasm] => H+ [cytosol] + Tetracycline [extracellular space]. Tetracycline transport via TolC system, encoded by k141_14_492 or (k141_14_71 and k141_49_47) or (k141_14_71 and k141_49_45 and k141_58_119).
- Novobiocin [extracellular space] <=> Novobiocin [periplasm]. Novobiocin transport via diffusion (extracellular to periplasm), spontaneous (no gene).
- H+ [periplasm] + Novobiocin [periplasm] => H+ [cytosol] + Novobiocin [extracellular space]. Novobiocin transport via TolC system, encoded by k141_14_71 and k141_49_47.

Genes: k141_14_492, k141_14_71, k141_49_47, k141_49_45, k141_58_119, k141_44_60, k141_14_399

Subsystem: Transport, Outer Membrane